Purine and Pyrimidine Biosynthesis in Megasphaera massiliensis NP3
Subsystem of EMBL GEMs Megasphaera massiliensis NP3, a genome-scale metabolic model of Megasphaera massiliensis NP3. It holds 22 reactions and 22 genes.
The model file names no subsystems; reactions are grouped by the subsystem or pathway that their identifiers have in BiGG, VMH, KEGG or MetaCyc, so a group may be only a fragment of its pathway.

1. Adenylosuccinate synthase (ADSS), EC 6.3.4.4
   L-Aspartate + GTP + IMP -> N6-(1,2-Dicarboxyethyl)-AMP + GDP + 2 H+ + Phosphate  (cytosol)
   Genes: WP_044503390.1

2. Adenylsuccinate lyase (ADSL1r), EC 4.3.2.2
   N6-(1,2-Dicarboxyethyl)-AMP <-> AMP + Fumarate  (cytosol)
   Genes: purB

3. Adenylosuccinate lyase (ADSL2r), EC 4.3.2.2
   (S)-2-[5-Amino-1-(5-phospho-D-ribosyl)imidazole-4-carboxamido]succinate <-> 5-Amino-1-(5-Phospho-D-ribosyl)imidazole-4-carboxamide + Fumarate  (cytosol)
   Genes: purB

4. Phosphoribosylaminoimidazolecarboxamide formyltransferase (AICART), EC 2.1.2.3
   10-Formyltetrahydrofolate + 5-Amino-1-(5-Phospho-D-ribosyl)imidazole-4-carboxamide <-> 5-Formamido-1-(5-phospho-D-ribosyl)imidazole-4-carboxamide + 5,6,7,8-Tetrahydrofolate  (cytosol)
   Genes: UCI88_RS02160 or UCI88_RS03375

5. IMP cyclohydrolase (IMPC), EC 3.5.4.10
   H2O + IMP <-> 5-Formamido-1-(5-phospho-D-ribosyl)imidazole-4-carboxamide  (cytosol)
   Genes: UCI88_RS02160 or UCI88_RS03375

6. Phosphoribosylglycinamide formyltransferase (GARFT), EC 2.1.2.2
   10-Formyltetrahydrofolate + N1-(5-Phospho-D-ribosyl)glycinamide <-> N2-Formyl-N1-(5-phospho-D-ribosyl)glycinamide + H+ + 5,6,7,8-Tetrahydrofolate  (cytosol)
   Genes: WP_044504032.1

7. Phosphoribosylformylglycinamidine synthase (PRFGS), EC 6.3.5.3
   ATP + N2-Formyl-N1-(5-phospho-D-ribosyl)glycinamide + L-Glutamine + H2O -> ADP + 2-(Formamido)-N1-(5-phospho-D-ribosyl)acetamidine + L-Glutamate + H+ + Phosphate  (cytosol)
   Genes: WP_044503357.1

8. Phosphoribosylaminoimidazole synthase (PRAIS), EC 6.3.3.1
   ATP + 2-(Formamido)-N1-(5-phospho-D-ribosyl)acetamidine -> ADP + 5-amino-1-(5-phospho-D-ribosyl)imidazole + 2 H+ + Phosphate  (cytosol)
   Genes: WP_044504033.1

9. Phosphoribosylaminoimidazole carboxylase (AIRC2), EC 6.3.4.18
   5-amino-1-(5-phospho-D-ribosyl)imidazole + ATP + Bicarbonate -> 5-phosphoribosyl-5-carboxyaminoimidazole + ADP + H+ + Phosphate  (cytosol)
   Genes: larB

10. Phosphoribosylaminoimidazole carboxylase (mutase rxn) (AIRC3), EC 5.4.99.18
   5-amino-1-(5-phospho-D-ribosyl)imidazole-4-carboxylate <-> 5-phosphoribosyl-5-carboxyaminoimidazole  (cytosol)
   Genes: larB

11. Aspartate carbamoyltransferase (ASPCT), EC 2.1.3.2
   L-Aspartate + Carbamoyl phosphate -> N-Carbamoyl-L-aspartate + H+ + Phosphate  (cytosol)
   Genes: UCI88_RS06740

12. Dihydroorotase (DHORTS), EC 3.5.2.3
   (S)-Dihydroorotate + H2O <-> N-Carbamoyl-L-aspartate + H+  (cytosol)
   Genes: UCI88_RS06745

13. CTP synthase (glutamine) (CTPS2), EC 6.3.4.2
   ATP + L-Glutamine + H2O + UTP -> ADP + CTP + L-Glutamate + 2 H+ + Phosphate  (cytosol)
   Genes: UCI88_RS03215

14. Dihydroorotic acid (menaquinone-8) (DHORD5)
   (S)-Dihydroorotate + Menaquinone 8 -> Menaquinol 8 + Orotate  (cytosol)
   Genes: WP_044503941.1 and WP_044503942.1

15. Orotate phosphoribosyltransferase (ORPT), EC 2.4.2.10
   Orotidine 5'-phosphate + Diphosphate <-> Orotate + 5-Phospho-alpha-D-ribose 1-diphosphate  (cytosol)
   Genes: pyrE

16. Glutamine phosphoribosyldiphosphate amidotransferase (GLUPRT), EC 2.4.2.14
   L-Glutamine + H2O + 5-Phospho-alpha-D-ribose 1-diphosphate -> L-Glutamate + Diphosphate + 5-Phospho-beta-D-ribosylamine  (cytosol)
   Genes: purF

17. Phosphoribosylglycinamide synthase (PRAGSr), EC 6.3.4.13
   ATP + Glycine + 5-Phospho-beta-D-ribosylamine <-> ADP + N1-(5-Phospho-D-ribosyl)glycinamide + H+ + Phosphate  (cytosol)
   Genes: WP_044504031.1

18. IMP dehydrogenase (IMPD), EC 1.1.1.205
   H2O + IMP + Nicotinamide adenine dinucleotide -> H+ + Nicotinamide adenine dinucleotide - reduced + Xanthosine 5'-phosphate  (cytosol)
   Genes: guaB or UCI88_RS04625

19. GMP synthase (GMPS2), EC 6.3.5.2
   ATP + L-Glutamine + H2O + Xanthosine 5'-phosphate -> AMP + L-Glutamate + GMP + 2 H+ + Diphosphate  (cytosol)
   Genes: WP_044503112.1

20. Guanylate kinase  GMPdATP (GK2), EC 2.7.4.8
   DATP + GMP <-> DADP + GDP  (cytosol)
   Genes: gmk

21. Orotidine-5'-phosphate decarboxylase (OMPDC), EC 4.1.1.23
   H+ + Orotidine 5'-phosphate -> CO2 + UMP  (cytosol)
   Genes: WP_044505145.1

22. Phosphoribosylaminoimidazolesuccinocarboxamide synthase (PRASCSi), EC 6.3.2.6
   5-amino-1-(5-phospho-D-ribosyl)imidazole-4-carboxylate + L-Aspartate + ATP -> (S)-2-[5-Amino-1-(5-phospho-D-ribosyl)imidazole-4-carboxamido]succinate + ADP + H+ + Phosphate  (cytosol)
   Genes: UCI88_RS01655

Genes: purB, WP_044503390.1, UCI88_RS02160, UCI88_RS03375, larB, UCI88_RS06740, UCI88_RS03215, WP_044503941.1, WP_044503942.1, UCI88_RS06745, WP_044504032.1, gmk, purF, WP_044503112.1, guaB, UCI88_RS04625, WP_044505145.1, pyrE, WP_044504031.1, WP_044504033.1, UCI88_RS01655, WP_044503357.1